One subsystem of SRR9206479.asm1 (Gibbons-Lab/2021_microbiome_course_data), a genome-scale metabolic model of an organism or community that the file does not name: 32 reactions and 20 genes.
The model file names no subsystems; reactions are grouped by the subsystem or pathway that their identifiers have in BiGG, VMH, KEGG or MetaCyc, so a group may be only a fragment of its pathway.

reaction | equation | compartment | EC | gene rule | PMID
Acetaldehyde reversible transport | Acetaldehyde [extracellular space] <-> Acetaldehyde [cytosol] | several | - | none (spontaneous) | -
Transport of N-Acetyl-L-Glutamate, Diffusion | N-Acetyl-L-glutamate [cytosol] <-> N-Acetyl-L-glutamate [extracellular space] | several | - | - | -
N-acetyl-D-mannosamine transport via PTS | N-Acetyl-D-mannosamine [extracellular space] + Phosphoenolpyruvate [cytosol] -> N-Acetyl-D-mannosamine 6-phosphate [cytosol] + Pyruvate [cytosol] | several | - | k141_47_62 | -
2 oxoglutarate reversible transport via symport | 2-Oxoglutarate [extracellular space] + H+ [extracellular space] -> 2-Oxoglutarate [cytosol] + H+ [cytosol] | several | - | k141_31_204 | -
L alanine reversible transport via proton symport | L-Alanine [extracellular space] + H+ [extracellular space] -> L-Alanine [cytosol] + H+ [cytosol] | several | - | k141_45_233 | -
Alanine-Sodium symporter | L-Alanine [extracellular space] + Sodium [extracellular space] -> L-Alanine [cytosol] + Sodium [cytosol] | several | - | k141_45_233 or k141_45_314 | -
L-asparagine transport in via sodium symport | L-Asparagine [extracellular space] + Sodium [extracellular space] -> L-Asparagine [cytosol] + Sodium [cytosol] | several | - | k141_45_314 | -
Benzoate transport (diffusion) | Benzoate [extracellular space] <-> Benzoate [cytosol] | several | - | none (spontaneous) | -
CAATPS | ATP [cytosol] + 2 Calcium [cytosol] + H2O [cytosol] -> ADP [cytosol] + 2 Calcium [extracellular space] + H+ [extracellular space] + Phosphate [cytosol] | several | - | k141_3_180 | -
CO2 transporter via diffusion | CO2 [extracellular space] <-> CO2 [cytosol] | several | - | k141_31_77 (can also be spontaneous) | -
Ethanolamine transport via diffusion  extracellular | Ethanolamine [extracellular space] <-> Ethanolamine [cytosol] | several | - | - | -
Iron  II  transport | Fe2+ [extracellular space] -> Fe2+ [cytosol] | several | - | k141_16_86 or k141_29_21 or k141_43_105 or k141_47_44 | -
Formate transport via diffusion | Formate [cytosol] -> Formate [extracellular space] | several | - | k141_41_169 | -
Glycoaldehydye reversible transport | Glycolaldehyde [extracellular space] <-> Glycolaldehyde [cytosol] | several | - | - | -
Glyceraldehyde facilitated diffusion | D-Glyceraldehyde [extracellular space] <-> D-Glyceraldehyde [cytosol] | several | - | k141_31_77 | -
Glycerol transport via channel | Glycerol [cytosol] <-> Glycerol [extracellular space] | several | - | k141_31_77 | -
Glycine reversible transport via proton symport | Glycine [extracellular space] + H+ [extracellular space] -> Glycine [cytosol] + H+ [cytosol] | several | - | k141_45_233 | -
Glycine transport via sodium symport | Glycine [extracellular space] + Sodium [extracellular space] -> Glycine [cytosol] + Sodium [cytosol] | several | - | k141_45_233 or k141_45_314 | -
Guanine transport | Guanine [extracellular space] <-> Guanine [cytosol] | several | - | k141_31_33 | -
H2O transport via diffusion | H2O [extracellular space] <-> H2O [cytosol] | several | - | k141_31_77 (can also be spontaneous) | -
HMR 9638 | 4-Aminobutanal [cytosol] <-> 4-Aminobutanal [extracellular space] | several | - | - | -
Lactose transport via proton symport | H+ [extracellular space] + Lactose [extracellular space] -> H+ [cytosol] + Lactose [cytosol] | several | - | - | -
D mannose transport in via proton symport | H+ [extracellular space] + D-Mannose [extracellular space] -> H+ [cytosol] + D-Mannose [cytosol] | several | - | k141_45_205 or k141_49_19 | -
Sodium proton antiporter  HNA is 11 | H+ [extracellular space] + Sodium [cytosol] -> H+ [cytosol] + Sodium [extracellular space] | several | - | k141_12_37 or k141_28_19 or k141_3_109 or k141_3_146 | -
Ammonia reversible transport | Ammonium [extracellular space] <-> Ammonium [cytosol] | several | - | k141_31_77 | -
NO transport (diffusion) | Nitric oxide [extracellular space] <-> Nitric oxide [cytosol] | several | - | - | -
Octadecenoate  n C181  transport in via uniport | Octadecenoate (n-C18:1) [extracellular space] <-> Octadecenoate (n-C18:1) [cytosol] | several | - | - | -
Heme transport | Protoheme [extracellular space] <-> Protoheme [cytosol] | several | - | - | -
Phosphate reversible transport via symport | H+ [extracellular space] + Phosphate [extracellular space] -> H+ [cytosol] + Phosphate [cytosol] | several | - | k141_45_238 | -
Spermidine transport in via proton antiport | H+ [extracellular space] + Spermidine [cytosol] -> H+ [cytosol] + Spermidine [extracellular space] | several | - | k141_33_38 | -
Thymine reversible transport via facilated diffusion | Thymine [extracellular space] <-> Thymine [cytosol] | several | - | k141_31_33 | -
Uracil transport via facilated diffusion | Uracil [extracellular space] <-> Uracil [cytosol] | several | - | k141_31_33 | -

Subsystem: Transport, extracellular